# Biosynthesis of nucleotide sugars - Pseudomonas palleroniana
KEGG pathway ppae01250
Organism: Pseudomonas palleroniana (Prokaryotes > Bacteria > other Gammaproteobacteria > Pseudomonas)
Genes are placed on KEGG's reference pathway by orthology. The organism may not use every step.
Class: Pathway map

UDP-MurNAc biosynthesis, Fru-6P => UDP-MurNAc (module M00995, complete in this genome)
Step 1: D-Fructose 6-phosphate => D-Glucosamine 6-phosphate. L-Glutamine + D-Fructose 6-phosphate <=> L-Glutamate + D-Glucosamine 6-phosphate (R00768, EC 2.6.1.16). Catalysed by glutamine---fructose-6-phosphate transaminase (isomerizing): LDL65_05705, glmS (LDL65_11030).
Step 2: D-Glucosamine 6-phosphate => alpha-D-Glucosamine 1-phosphate. alpha-D-Glucosamine 1-phosphate <=> D-Glucosamine 6-phosphate (R02060, EC 5.4.2.10). Catalysed by phosphoglucosamine mutase: glmM (LDL65_06830).
Step 3: alpha-D-Glucosamine 1-phosphate => N-Acetyl-alpha-D-glucosamine 1-phosphate. Acetyl-CoA + alpha-D-Glucosamine 1-phosphate <=> CoA + N-Acetyl-alpha-D-glucosamine 1-phosphate (R05332, EC 2.3.1.157). Catalysed by bifunctional UDP-N-acetylglucosamine pyrophosphorylase / glucosamine-1-phosphate N-acetyltransferase: glmU (LDL65_11040).
Step 4: N-Acetyl-alpha-D-glucosamine 1-phosphate => UDP-N-acetyl-alpha-D-glucosamine. UTP + N-Acetyl-alpha-D-glucosamine 1-phosphate <=> Diphosphate + UDP-N-acetyl-alpha-D-glucosamine (R00416, EC 2.7.7.23). Catalysed by bifunctional UDP-N-acetylglucosamine pyrophosphorylase / glucosamine-1-phosphate N-acetyltransferase: glmU.
Step 5: UDP-N-acetyl-alpha-D-glucosamine => UDP-N-acetyl-3-(1-carboxyvinyl)-D-glucosamine. Phosphoenolpyruvate + UDP-N-acetyl-alpha-D-glucosamine <=> UDP-N-acetyl-3-(1-carboxyvinyl)-D-glucosamine + Orthophosphate (R00660, EC 2.5.1.7). Catalysed by UDP-N-acetylglucosamine 1-carboxyvinyltransferase: murA (LDL65_15785).
Step 6: UDP-N-acetyl-3-(1-carboxyvinyl)-D-glucosamine => UDP-N-acetylmuramate. UDP-N-acetylmuramate + NAD+ <=> UDP-N-acetyl-3-(1-carboxyvinyl)-D-glucosamine + NADH + H+ (R03191, EC 1.3.1.98). Catalysed by UDP-N-acetylmuramate dehydrogenase: murB (LDL65_28055). Alternatively: UDP-N-acetylmuramate + NADP+ <=> UDP-N-acetyl-3-(1-carboxyvinyl)-D-glucosamine + NADPH + H+ (R03192, EC 1.3.1.98). Catalysed by UDP-N-acetylmuramate dehydrogenase: murB.

CMP-KDO biosynthesis, ribulose-5P => CMP-KDO (module M00063, complete in this genome)
Step 1: D-Ribulose 5-phosphate => D-Arabinose 5-phosphate. D-Arabinose 5-phosphate <=> D-Ribulose 5-phosphate (R01530, EC 5.3.1.13). Catalysed by arabinose-5-phosphate isomerase: LDL65_15750.
Step 2: D-Arabinose 5-phosphate => 3-Deoxy-D-manno-octulosonate 8-phosphate. 3-Deoxy-D-manno-octulosonate 8-phosphate + Orthophosphate <=> Phosphoenolpyruvate + D-Arabinose 5-phosphate + H2O (R03254, EC 2.5.1.55). Catalysed by 2-dehydro-3-deoxyphosphooctonate aldolase (KDO 8-P synthase): kdsA (LDL65_17565).
Step 3: 3-Deoxy-D-manno-octulosonate 8-phosphate => 3-Deoxy-D-manno-octulosonate. 3-Deoxy-D-manno-octulosonate 8-phosphate + H2O <=> 3-Deoxy-D-manno-octulosonate + Orthophosphate (R03350, EC 3.1.3.45). Catalysed by 3-deoxy-D-manno-octulosonate 8-phosphate phosphatase (KDO 8-P phosphatase): LDL65_15745.
Step 4: 3-Deoxy-D-manno-octulosonate => CMP-3-deoxy-D-manno-octulosonate. CTP + 3-Deoxy-D-manno-octulosonate <=> Diphosphate + CMP-3-deoxy-D-manno-octulosonate (R03351, EC 2.7.7.38). Catalysed by 3-deoxy-manno-octulosonate cytidylyltransferase (CMP-KDO synthetase): kdsB (LDL65_28065).

dTDP-L-Rha biosynthesis, Glc-1P => dTDP-L-Rha (module M00793, complete in this genome)
Step 1: D-Glucose 1-phosphate => dTDP-glucose. dTTP + D-Glucose 1-phosphate <=> Diphosphate + dTDP-glucose (R02328, EC 2.7.7.24). Catalysed by glucose-1-phosphate thymidylyltransferase: rfbA (LDL65_12670).
Step 2: dTDP-glucose => dTDP-4-oxo-6-deoxy-D-glucose. dTDP-glucose <=> dTDP-4-oxo-6-deoxy-D-glucose + H2O (R06513, EC 4.2.1.46). Catalysed by dTDP-glucose 4,6-dehydratase: rfbB (LDL65_12675).
Step 3: dTDP-4-oxo-6-deoxy-D-glucose <=> dTDP-4-dehydro-beta-L-rhamnose (R06514, EC 5.1.3.13). Catalysed by dTDP-4-dehydrorhamnose 3,5-epimerase: rfbC (LDL65_12665).
Step 4: dTDP-4-dehydro-beta-L-rhamnose => dTDP-L-rhamnose. dTDP-L-rhamnose + NADP+ <=> dTDP-4-dehydro-beta-L-rhamnose + NADPH + H+ (R02777, EC 1.1.1.133). Catalysed by dTDP-4-dehydrorhamnose reductase: LDL65_07865, rfbD (LDL65_12660), LDL65_19525.

UDP-MurNAc biosynthesis, anhMurNAc => UDP-MurNAc (module M00996, complete in this genome)
Step 1: 1,6-Anhydro-N-acetyl-beta-muramate => N-Acetylmuramic acid 6-phosphate. ATP + 1,6-Anhydro-N-acetyl-beta-muramate + H2O <=> ADP + N-Acetylmuramic acid 6-phosphate (R12755, EC 2.7.1.170). Catalysed by anhydro-N-acetylmuramic acid kinase: LDL65_08225.
Step 2: N-Acetylmuramic acid 6-phosphate => N-Acetylmuramate. N-Acetylmuramic acid 6-phosphate + H2O <=> N-Acetylmuramate + Orthophosphate (R11785, EC 3.1.3.105). Catalysed by N-acetyl-D-muramate 6-phosphate phosphatase: mupP (LDL65_19420).
Step 3: N-Acetylmuramate => N-Acetylmuramic acid alpha-1-phosphate. N-Acetylmuramate + ATP <=> N-Acetylmuramic acid alpha-1-phosphate + ADP (R11024, EC 2.7.1.221). Catalysed by N-acetylmuramate 1-kinase: LDL65_08370.
Step 4: N-Acetylmuramic acid alpha-1-phosphate => UDP-N-acetylmuramate. N-Acetylmuramic acid alpha-1-phosphate + UTP <=> UDP-N-acetylmuramate + Diphosphate (R11025, EC 2.7.7.99). Catalysed by N-acetyl-alpha-D-muramate 1-phosphate uridylyltransferase: LDL65_08365.

UDP-Glc biosynthesis, Glc => UDP-Glc (module M00549, complete in this genome)
Step 1: alpha-D-Glucose => alpha-D-Glucose 6-phosphate. ATP + alpha-D-Glucose <=> ADP + alpha-D-Glucose 6-phosphate (R01786, EC 2.7.1.2). Catalysed by glucokinase: LDL65_05375.
Step 2: alpha-D-Glucose 6-phosphate => D-Glucose 1-phosphate. D-Glucose 1-phosphate <=> alpha-D-Glucose 6-phosphate (R00959, EC 5.4.2.2). Catalysed by phosphoglucomutase: pgm (LDL65_25200).
Step 3: D-Glucose 1-phosphate => UDP-glucose. UTP + D-Glucose 1-phosphate <=> Diphosphate + UDP-glucose (R00289, EC 2.7.7.9). Catalysed by UTP--glucose-1-phosphate uridylyltransferase: galU (LDL65_25960).

UDP-QuiNAc biosynthesis, UDP-GlcNAc => UDP-QuiNAc (module M01009, complete in this genome)
Step 1: UDP-N-acetyl-alpha-D-glucosamine => UDP-2-acetamido-4-dehydro-2,6-dideoxyglucose. UDP-N-acetyl-alpha-D-glucosamine <=> UDP-2-acetamido-4-dehydro-2,6-dideoxyglucose + H2O (R10266, EC 4.2.1.135). Catalysed by UDP-N-acetylglucosamine 4,6-dehydratase: LDL65_19550.
Step 2: UDP-2-acetamido-4-dehydro-2,6-dideoxyglucose => UDP-2-acetamido-2,6-dideoxy-alpha-D-glucose. UDP-2-acetamido-4-dehydro-2,6-dideoxyglucose + NADPH + H+ <=> UDP-2-acetamido-2,6-dideoxy-alpha-D-glucose + NADP+ (R12556, EC 1.1.1.426). Catalysed by UDP-N-acetyl-alpha-D-quinovosamine dehydrogenase: LDL65_19540. Alternatively: UDP-2-acetamido-4-dehydro-2,6-dideoxyglucose + NADH + H+ <=> UDP-2-acetamido-2,6-dideoxy-alpha-D-glucose + NAD+ (R12760, EC 1.1.1.426). Catalysed by UDP-N-acetyl-alpha-D-quinovosamine dehydrogenase: LDL65_19540.

ADP-LDmanHep biosynthesis, sedoheptulose-7P => ADP-LDmanHep (module M00064, partly present)
Step 1: Sedoheptulose 7-phosphate <=> D-glycero-beta-D-manno-Heptose 7-phosphate (R05645, EC 5.3.1.28). Catalysed by D-sedoheptulose 7-phosphate isomerase: LDL65_15960.
Step 2: D-glycero-beta-D-manno-Heptose 7-phosphate => D-glycero-beta-D-manno-Heptose 1,7-bisphosphate. ATP + D-glycero-beta-D-manno-Heptose 7-phosphate <=> ADP + D-glycero-beta-D-manno-Heptose 1,7-bisphosphate (R05646, EC 2.7.1.167). Catalysed by D-beta-D-heptose 7-phosphate kinase / D-beta-D-heptose 1-phosphate adenosyltransferase: hldE (LDL65_13670).
Step 3: D-glycero-beta-D-manno-Heptose 1,7-bisphosphate => D-glycero-beta-D-manno-Heptose 1-phosphate. D-glycero-beta-D-manno-Heptose 1,7-bisphosphate + H2O <=> D-glycero-beta-D-manno-Heptose 1-phosphate + Orthophosphate (R05647, EC 3.1.3.82). Catalysed by D-glycero-D-manno-heptose 1,7-bisphosphate phosphatase: gmhB (LDL65_11190).
Step 4: D-glycero-beta-D-manno-Heptose 1-phosphate => ADP-D-glycero-beta-D-manno-heptose. ATP + D-glycero-beta-D-manno-Heptose 1-phosphate <=> Diphosphate + ADP-D-glycero-beta-D-manno-heptose (R05644, EC 2.7.7.70). Catalysed by D-beta-D-heptose 7-phosphate kinase / D-beta-D-heptose 1-phosphate adenosyltransferase: hldE.
Step 5: ADP-D-glycero-beta-D-manno-heptose => ADP-L-glycero-beta-D-manno-heptose. Reaction R05176. No gene is listed for this step.

Und-P-alpha-L-Ara4N biosynthesis, UDP-Glc => UDP-L-Ara4FN => Und-P-alpha-L-Ara4N (module M00761, partly present)
Step 1: UDP-glucose => UDP-glucuronate. UDP-glucose + H2O + 2 NAD+ <=> UDP-glucuronate + 2 NADH + 2 H+ (R00286, EC 1.1.1.22). Catalysed by UDPglucose 6-dehydrogenase: LDL65_25720.
Step 2: UDP-glucuronate => UDP-L-Ara4O. UDP-glucuronate + NAD+ <=> UDP-L-Ara4O + CO2 + NADH + H+ (R07658, EC 1.1.1.305). Catalysed by UDP-4-amino-4-deoxy-L-arabinose formyltransferase / UDP-glucuronic acid dehydrogenase (UDP-4-keto-hexauronic acid decarboxylating): arnA (LDL65_25695).
Step 3: UDP-L-Ara4O => UDP-L-Ara4N. Reaction R07659. No gene is listed for this step.
Step 4: UDP-L-Ara4N => UDP-L-Ara4FN. 10-Formyltetrahydrofolate + UDP-L-Ara4N <=> Tetrahydrofolate + UDP-L-Ara4FN (R07660, EC 2.1.2.13). Catalysed by UDP-4-amino-4-deoxy-L-arabinose formyltransferase / UDP-glucuronic acid dehydrogenase (UDP-4-keto-hexauronic acid decarboxylating): arnA.
Step 5: UDP-L-Ara4FN => Undecaprenyl phosphate alpha-L-Ara4FN. UDP-L-Ara4FN + di-trans,poly-cis-Undecaprenyl phosphate <=> Undecaprenyl phosphate alpha-L-Ara4FN + UDP (R07661, EC 2.4.2.53). Catalysed by undecaprenyl-phosphate 4-deoxy-4-formamido-L-arabinose transferase: arnC (LDL65_25690).
Step 6: Undecaprenyl phosphate alpha-L-Ara4FN => Undecaprenyl phosphate alpha-L-Ara4N. Undecaprenyl phosphate alpha-L-Ara4FN + H2O <=> Undecaprenyl phosphate alpha-L-Ara4N + Formate (R07662, EC 3.5.1.-). Catalysed by undecaprenyl phosphate-alpha-L-ara4FN deformylase: LDL65_25700.

UDP-L-FucNAc biosynthesis, UDP-GlcNAc => UDP-L-FucNAc (module M00923, partly present)
Step 1: UDP-N-acetyl-alpha-D-glucosamine => UDP-2-acetamido-2,6-dideoxy-beta-L-arabino-hexos-4-ulose. UDP-N-acetyl-alpha-D-glucosamine <=> UDP-2-acetamido-2,6-dideoxy-beta-L-arabino-hexos-4-ulose + H2O (R09697, EC 4.2.1.115). Catalysed by UDP-N-acetylglucosamine 4,6-dehydratase: LDL65_19530.
Step 2: UDP-2-acetamido-2,6-dideoxy-beta-L-arabino-hexos-4-ulose => UDP-2-acetamido-2,6-dideoxy-beta-L-lyxo-4-hexulose. Reaction R12553. No gene is listed for this step.
Step 3: UDP-2-acetamido-2,6-dideoxy-beta-L-lyxo-4-hexulose => UDP-2-acetamido-2,6-dideoxy-beta-L-talose. Reaction R12552. No gene is listed for this step.
Step 4: UDP-2-acetamido-2,6-dideoxy-beta-L-talose <=> UDP-N-acetyl-beta-L-fucosamine (R10676, EC 5.1.3.28). Catalysed by UDP-N-acetyl-L-fucosamine synthase: wecB (LDL65_19535).

GDP-DDmanHep biosynthesis, sedoheptulose-7P => GDP-DDmanHep (module M01028, partly present)
Step 1: Sedoheptulose 7-phosphate <=> D-glycero-alpha-D-manno-Heptose 7-phosphate (R09769, EC 5.3.1.28). Catalysed by D-sedoheptulose 7-phosphate isomerase: LDL65_15960.
Step 2: D-glycero-alpha-D-manno-Heptose 7-phosphate => D-glycero-alpha-D-manno-Heptose 1,7-bisphosphate. Reaction R09770. No gene is listed for this step.
Step 3: D-glycero-alpha-D-manno-Heptose 1,7-bisphosphate => D-glycero-alpha-D-manno-Heptose 1-phosphate. D-glycero-alpha-D-manno-Heptose 1,7-bisphosphate + H2O <=> D-glycero-alpha-D-manno-Heptose 1-phosphate + Orthophosphate (R09771, EC 3.1.3.83). Catalysed by D-glycero-D-manno-heptose 1,7-bisphosphate phosphatase: gmhB.
Step 4: D-glycero-alpha-D-manno-Heptose 1-phosphate => GDP-D-glycero-alpha-D-manno-heptose. Reaction R09772. No gene is listed for this step.

GDP-Man biosynthesis, Fru-6P => GDP-Man (module M01000, partly present)
Step 1: D-Fructose 6-phosphate <=> D-Mannose 6-phosphate. D-Mannose 6-phosphate <=> D-Fructose 6-phosphate (R00772, EC 5.3.1.8). Catalysed by mannose-1-phosphate guanylyltransferase / mannose-6-phosphate isomerase: LDL65_16195, LDL65_20835.
Step 2: D-Mannose 6-phosphate => D-Mannose 1-phosphate. Reaction R01818. No gene is listed for this step.
Step 3: D-Mannose 1-phosphate => GDP-mannose. GTP + D-Mannose 1-phosphate <=> Diphosphate + GDP-mannose (R00885, EC 2.7.7.13). Catalysed by mannose-1-phosphate guanylyltransferase / mannose-6-phosphate isomerase: LDL65_16195, LDL65_20835.

Further reactions
* CDP-4-dehydro-6-deoxy-D-glucose => CDP-4-dehydro-3,6-dideoxy-D-glucose. CDP-4-dehydro-3,6-dideoxy-D-glucose + NAD+ + H2O <=> CDP-4-dehydro-6-deoxy-D-glucose + NADH + H+ (R03391, EC 1.17.1.1). Catalysed by CDP-4-dehydro-6-deoxyglucose reductase, E3: LDL65_09960.
* CDP-4-dehydro-6-deoxy-D-glucose => CDP-4-dehydro-3,6-dideoxy-D-glucose. CDP-4-dehydro-3,6-dideoxy-D-glucose + NADP+ + H2O <=> CDP-4-dehydro-6-deoxy-D-glucose + NADPH + H+ (R03392, EC 1.17.1.1). Catalysed by CDP-4-dehydro-6-deoxyglucose reductase, E3: LDL65_09960.
* dTDP-4-oxo-6-deoxy-D-glucose => dTDP-4-amino-4,6-dideoxy-D-galactose. dTDP-4-amino-4,6-dideoxy-D-galactose + 2-Oxoglutarate <=> dTDP-4-oxo-6-deoxy-D-glucose + L-Glutamate (R04438, EC 2.6.1.59). Catalysed by dTDP-4-amino-4,6-dideoxygalactose transaminase: rffA (LDL65_19500).
* dTDP-4-amino-4,6-dideoxy-D-glucose => dTDP-4-acetamido-4,6-dideoxy-D-glucose. Acetyl-CoA + dTDP-4-amino-4,6-dideoxy-D-glucose <=> CoA + dTDP-4-acetamido-4,6-dideoxy-D-glucose (R10174, EC 2.3.1.209). Catalysed by dTDP-4-amino-4,6-dideoxy-D-glucose acyltransferase: LDL65_19495.
* UDP-glucose <=> UDP-alpha-D-galactose (R00291, EC 5.1.3.2). Catalysed by UDP-glucose 4-epimerase: LDL65_13675.
* GDP-mannose => GDP-D-mannuronate. GDP-mannose + H2O + 2 NAD+ <=> GDP-D-mannuronate + 2 NADH + 2 H+ (R00880, EC 1.1.1.132). Catalysed by GDP-mannose 6-dehydrogenase: LDL65_16250.
* alpha-D-Glucose 6-phosphate <=> D-Fructose 6-phosphate (R13199, EC 5.3.1.9). Catalysed by glucose-6-phosphate isomerase: pgi (LDL65_06745).
* N-Acetyl-D-glucosamine => N-Acetyl-alpha-D-glucosamine 1-phosphate. N-Acetyl-D-glucosamine + ATP <=> N-Acetyl-alpha-D-glucosamine 1-phosphate + ADP (R08968, EC 2.7.1.162, 2.7.1.-). Catalysed by N-acetylmuramate 1-kinase: LDL65_08370.
* D-Fructose => D-Fructose 6-phosphate. ATP + D-Fructose <=> ADP + D-Fructose 6-phosphate (R00760, EC 2.7.1.4). Catalysed by fructokinase: LDL65_23375.

Modules complete in this genome
* CMP-KDO biosynthesis, ribulose-5P => CMP-KDO (M00063)
* UDP-Glc biosynthesis, Glc => UDP-Glc (M00549)
* dTDP-L-Rha biosynthesis, Glc-1P => dTDP-L-Rha (M00793)
* UDP-GlcNAc biosynthesis, prokaryotes, Fru-6P => UDP-GlcNAc (M00909)
* UDP-MurNAc biosynthesis, Fru-6P => UDP-MurNAc (M00995)
* UDP-QuiNAc biosynthesis, UDP-GlcNAc => UDP-QuiNAc (M01009)
* UDP-MurNAc biosynthesis, anhMurNAc => UDP-MurNAc (M00996)
